Path2Models BMID000000140499: Tyrosine metabolism (part 14 of 30)
Organism: Bacillus cereus (strain AH820)
31 reactions and 5732 genes.
The model assigns no subsystems; reactions are grouped by the KEGG pathway of their KEGG reaction, so a group may be only a fragment of its pathway. Arrows are two-way because the pipeline did not curate directions.

(continued) or MetaCyc_GHSL_1385_MONOMER_1881 or MetaCyc_GHSL_1385_MONOMER_1882 or MetaCyc_GHSL_1385_MONOMER_1883 or MetaCyc_GHSL_1385_MONOMER_1884 or MetaCyc_GHSL_1385_MONOMER_1885 or MetaCyc_GHSL_1385_MONOMER_1886 or MetaCyc_GHSL_1385_MONOMER_1887 or MetaCyc_GHSL_1385_MONOMER_1888 or MetaCyc_GHSL_1385_MONOMER_1889 or MetaCyc_GHSL_1385_MONOMER_1890 or MetaCyc_GHSL_1385_MONOMER_1891 or MetaCyc_GHSL_1385_MONOMER_1892 or MetaCyc_GHSL_1385_MONOMER_1893 or MetaCyc_GHSL_1385_MONOMER_1894 or MetaCyc_GHSL_1385_MONOMER_1895 or MetaCyc_GHSL_1385_MONOMER_1896 or MetaCyc_GHSL_1385_MONOMER_1897 or MetaCyc_GHSL_1385_MONOMER_1898 or MetaCyc_GHSL_1385_MONOMER_1899 or MetaCyc_GHSL_1385_MONOMER_1900 or MetaCyc_GHSL_1385_MONOMER_1901 or MetaCyc_GHSL_1385_MONOMER_1902 or MetaCyc_GHSL_1385_MONOMER_1903 or MetaCyc_GHSL_1385_MONOMER_1904 or MetaCyc_GHSL_1385_MONOMER_1905 or MetaCyc_GHSL_1385_MONOMER_1906 or MetaCyc_GHSL_1385_MONOMER_1907 or MetaCyc_GHSL_1385_MONOMER_1908 or MetaCyc_GHSL_1385_MONOMER_1909 or MetaCyc_GHSL_1385_MONOMER_1910 or MetaCyc_GHSL_1385_MONOMER_1911 or MetaCyc_GHSL_1385_MONOMER_1912 or MetaCyc_GHSL_1385_MONOMER_1913 or MetaCyc_GHSL_1385_MONOMER_1914 or MetaCyc_GHSL_1385_MONOMER_1915 or MetaCyc_GHSL_1385_MONOMER_1916 or MetaCyc_GHSL_1385_MONOMER_1917 or MetaCyc_GHSL_1385_MONOMER_1918 or MetaCyc_GHSL_1385_MONOMER_1919 or MetaCyc_GHSL_1385_MONOMER_1920 or MetaCyc_GHSL_1385_MONOMER_1921 or MetaCyc_GHSL_1385_MONOMER_1922 or MetaCyc_GHSL_1385_MONOMER_1923 or MetaCyc_GHSL_1385_MONOMER_1924 or MetaCyc_GHSL_1385_MONOMER_1925 or MetaCyc_GHSL_1385_MONOMER_1926 or MetaCyc_GHSL_1385_MONOMER_1927 or MetaCyc_GHSL_1385_MONOMER_1928 or MetaCyc_GHSL_1385_MONOMER_1929 or MetaCyc_GHSL_1385_MONOMER_1930 or MetaCyc_GHSL_1385_MONOMER_1931 or MetaCyc_GHSL_1385_MONOMER_1932 or MetaCyc_GHSL_1385_MONOMER_1933 or MetaCyc_GHSL_1385_MONOMER_1934 or MetaCyc_GHSL_1385_MONOMER_1935 or MetaCyc_GHSL_1385_MONOMER_1936 or MetaCyc_GHSL_1385_MONOMER_1937 or MetaCyc_GHSL_1385_MONOMER_1938 or MetaCyc_GHSL_1385_MONOMER_1939 or MetaCyc_GHSL_1385_MONOMER_1940 or MetaCyc_GHSL_1385_MONOMER_1941 or MetaCyc_GHSL_1385_MONOMER_1942 or MetaCyc_GHSL_1385_MONOMER_1943 or MetaCyc_GHSL_1385_MONOMER_1944 or MetaCyc_GHSL_1385_MONOMER_1945 or MetaCyc_GHSL_1385_MONOMER_1946 or MetaCyc_GHSL_1385_MONOMER_1947 or MetaCyc_GHSL_1385_MONOMER_1948 or MetaCyc_GHSL_1385_MONOMER_1949 or MetaCyc_GHSL_1385_MONOMER_1950 or MetaCyc_GHSL_1385_MONOMER_1951 or MetaCyc_GHSL_1385_MONOMER_1952 or MetaCyc_GHSL_1385_MONOMER_1953 or MetaCyc_GHSL_1385_MONOMER_1954 or MetaCyc_GHSL_1385_MONOMER_1955 or MetaCyc_GHSL_1385_MONOMER_1956 or MetaCyc_GHSL_1385_MONOMER_1957 or MetaCyc_GHSL_1385_MONOMER_1958 or MetaCyc_GHSL_1385_MONOMER_1959 or MetaCyc_GHSL_1385_MONOMER_1960 or MetaCyc_GHSL_1385_MONOMER_1961 or MetaCyc_GHSL_1385_MONOMER_1962 or MetaCyc_GHSL_1385_MONOMER_1963 or MetaCyc_GHSL_1385_MONOMER_1964 or MetaCyc_GHSL_1385_MONOMER_1965 or MetaCyc_GHSL_1385_MONOMER_1966 or MetaCyc_GHSL_1385_MONOMER_1967 or MetaCyc_GHSL_1385_MONOMER_1968 or MetaCyc_GHSL_1385_MONOMER_1969 or MetaCyc_GHSL_1385_MONOMER_1970 or MetaCyc_GHSL_1385_MONOMER_1971 or MetaCyc_GHSL_1385_MONOMER_1972 or MetaCyc_GHSL_1385_MONOMER_1973 or MetaCyc_GHSL_1385_MONOMER_1974 or MetaCyc_GHSL_1385_MONOMER_1975 or MetaCyc_GHSL_1385_MONOMER_1976 or MetaCyc_GHSL_1385_MONOMER_1977 or MetaCyc_GHSL_1385_MONOMER_1978 or MetaCyc_GHSL_1385_MONOMER_1979 or MetaCyc_GHSL_1385_MONOMER_1980 or MetaCyc_GHSL_1385_MONOMER_1981 or MetaCyc_GHSL_1385_MONOMER_1982 or MetaCyc_GHSL_1385_MONOMER_1983 or MetaCyc_GHSL_1385_MONOMER_1984 or MetaCyc_GHSL_1385_MONOMER_1985 or MetaCyc_GHSL_1385_MONOMER_1986 or MetaCyc_GHSL_1385_MONOMER_1987 or MetaCyc_GHSL_1385_MONOMER_1988 or MetaCyc_GHSL_1385_MONOMER_1989 or MetaCyc_GHSL_1385_MONOMER_1990 or MetaCyc_GHSL_1385_MONOMER_1991 or MetaCyc_GHSL_1385_MONOMER_1992 or MetaCyc_GHSL_1385_MONOMER_1993 or MetaCyc_GHSL_1385_MONOMER_1994 or MetaCyc_GHSL_1385_MONOMER_1995 or MetaCyc_GHSL_1385_MONOMER_1996 or MetaCyc_GHSL_1385_MONOMER_1997 or MetaCyc_GHSL_1385_MONOMER_1998 or MetaCyc_GHSL_1385_MONOMER_1999 or MetaCyc_GHSL_1385_MONOMER_2000 or MetaCyc_GHSL_1385_MONOMER_2001 or MetaCyc_GHSL_1385_MONOMER_2002 or MetaCyc_GHSL_1385_MONOMER_2003 or MetaCyc_GHSL_1385_MONOMER_2004 or MetaCyc_GHSL_1385_MONOMER_2005 or MetaCyc_GHSL_1385_MONOMER_2006 or MetaCyc_GHSL_1385_MONOMER_2007 or MetaCyc_GHSL_1385_MONOMER_2008 or MetaCyc_GHSL_1385_MONOMER_2009 or MetaCyc_GHSL_1385_MONOMER_2010 or MetaCyc_GHSL_1385_MONOMER_2011 or MetaCyc_GHSL_1385_MONOMER_2012 or MetaCyc_GHSL_1385_MONOMER_2013 or MetaCyc_GHSL_1385_MONOMER_2014 or MetaCyc_GHSL_1385_MONOMER_2015 or MetaCyc_GHSL_1385_MONOMER_2016 or MetaCyc_GHSL_1385_MONOMER_2017 or MetaCyc_GHSL_1385_MONOMER_2018 or MetaCyc_GHSL_1385_MONOMER_2019 or MetaCyc_GHSL_1385_MONOMER_2020 or MetaCyc_GHSL_1385_MONOMER_2021 or MetaCyc_GHSL_1385_MONOMER_2022 or MetaCyc_GHSL_1385_MONOMER_2023 or MetaCyc_GHSL_1385_MONOMER_2024 or MetaCyc_GHSL_1385_MONOMER_2025 or MetaCyc_GHSL_1385_MONOMER_2026 or MetaCyc_GHSL_1385_MONOMER_2027 or MetaCyc_GHSL_1385_MONOMER_2028 or MetaCyc_GHSL_1385_MONOMER_2029 or MetaCyc_GHSL_1385_MONOMER_2030 or MetaCyc_GHSL_1385_MONOMER_2031 or MetaCyc_GHSL_1385_MONOMER_2032 or MetaCyc_GHSL_1385_MONOMER_2033 or MetaCyc_GHSL_1385_MONOMER_2034 or MetaCyc_GHSL_1385_MONOMER_2035 or MetaCyc_GHSL_1385_MONOMER_2036 or MetaCyc_GHSL_1385_MONOMER_2037 or MetaCyc_GHSL_1385_MONOMER_2038 or MetaCyc_GHSL_1385_MONOMER_2039 or MetaCyc_GHSL_1385_MONOMER_2040 or MetaCyc_GHSL_1385_MONOMER_2041 or MetaCyc_GHSL_1385_MONOMER_2042 or MetaCyc_GHSL_1385_MONOMER_2043 or MetaCyc_GHSL_1385_MONOMER_2044 or MetaCyc_GHSL_1385_MONOMER_2045 or MetaCyc_GHSL_1385_MONOMER_2046 or MetaCyc_GHSL_1385_MONOMER_2047 or MetaCyc_GHSL_1385_MONOMER_2048 or MetaCyc_GHSL_1385_MONOMER_2049 or MetaCyc_GHSL_1385_MONOMER_2050 or MetaCyc_GHSL_1385_MONOMER_2051 or MetaCyc_GHSL_1385_MONOMER_2052 or MetaCyc_GHSL_1385_MONOMER_2053 or MetaCyc_GHSL_1385_MONOMER_2054 or MetaCyc_GHSL_1385_MONOMER_2055 or MetaCyc_GHSL_1385_MONOMER_2056 or MetaCyc_GHSL_1385_MONOMER_2057 or MetaCyc_GHSL_1385_MONOMER_2058 or MetaCyc_GHSL_1385_MONOMER_2059 or MetaCyc_GHSL_1385_MONOMER_2060 or MetaCyc_GHSL_1385_MONOMER_2061 or MetaCyc_GHSL_1385_MONOMER_2062 or MetaCyc_GHSL_1385_MONOMER_2063 or MetaCyc_GHSL_1385_MONOMER_2064 or MetaCyc_GHSL_1385_MONOMER_2065 or MetaCyc_GHSL_1385_MONOMER_2066 or MetaCyc_GHSL_1385_MONOMER_2067 or MetaCyc_GHSL_1385_MONOMER_2068 or MetaCyc_GHSL_1385_MONOMER_2069 or MetaCyc_GHSL_1385_MONOMER_2070 or MetaCyc_GHSL_1385_MONOMER_2071 or MetaCyc_GHSL_1385_MONOMER_2072 or MetaCyc_GHSL_1385_MONOMER_2073 or MetaCyc_GHSL_1385_MONOMER_2074 or MetaCyc_GHSL_1385_MONOMER_2075 or MetaCyc_GHSL_1385_MONOMER_2076 or MetaCyc_GHSL_1385_MONOMER_2077 or MetaCyc_GHSL_1385_MONOMER_2078 or MetaCyc_GHSL_1385_MONOMER_2079 or MetaCyc_GHSL_1385_MONOMER_2080 or MetaCyc_GHSL_1385_MONOMER_2081 or MetaCyc_GHSL_1385_MONOMER_2082 or MetaCyc_GHSL_1385_MONOMER_2083 or MetaCyc_GHSL_1385_MONOMER_2084 or MetaCyc_GHSL_1385_MONOMER_2085 or MetaCyc_GHSL_1385_MONOMER_2086 or MetaCyc_GHSL_1385_MONOMER_2087 or MetaCyc_GHSL_1385_MONOMER_2088 or MetaCyc_GHSL_1385_MONOMER_2089 or MetaCyc_GHSL_1385_MONOMER_2090 or MetaCyc_GHSL_1385_MONOMER_2091 or MetaCyc_GHSL_1385_MONOMER_2092 or MetaCyc_GHSL_1385_MONOMER_2093 or MetaCyc_GHSL_1385_MONOMER_2094 or MetaCyc_GHSL_1385_MONOMER_2095 or MetaCyc_GHSL_1385_MONOMER_2096 or MetaCyc_GHSL_1385_MONOMER_2097 or MetaCyc_GHSL_1385_MONOMER_2098 or MetaCyc_GHSL_1385_MONOMER_2099 or MetaCyc_GHSL_1385_MONOMER_2100 or MetaCyc_GHSL_1385_MONOMER_2101 or MetaCyc_GHSL_1385_MONOMER_2102 or MetaCyc_GHSL_1385_MONOMER_2103 or MetaCyc_GHSL_1385_MONOMER_2104 or MetaCyc_GHSL_1385_MONOMER_2105 or MetaCyc_GHSL_1385_MONOMER_2106 or MetaCyc_GHSL_1385_MONOMER_2107 or MetaCyc_GHSL_1385_MONOMER_2108 or MetaCyc_GHSL_1385_MONOMER_2109 or MetaCyc_GHSL_1385_MONOMER_2110 or MetaCyc_GHSL_1385_MONOMER_2111 or MetaCyc_GHSL_1385_MONOMER_2112 or MetaCyc_GHSL_1385_MONOMER_2113 or MetaCyc_GHSL_1385_MONOMER_2114 or MetaCyc_GHSL_1385_MONOMER_2115 or MetaCyc_GHSL_1385_MONOMER_2116 or MetaCyc_GHSL_1385_MONOMER_2117 or MetaCyc_GHSL_1385_MONOMER_2118 or MetaCyc_GHSL_1385_MONOMER_2119 or MetaCyc_GHSL_1385_MONOMER_2120 or MetaCyc_GHSL_1385_MONOMER_2121 or MetaCyc_GHSL_1385_MONOMER_2122 or MetaCyc_GHSL_1385_MONOMER_2123 or MetaCyc_GHSL_1385_MONOMER_2124 or MetaCyc_GHSL_1385_MONOMER_2125 or MetaCyc_GHSL_1385_MONOMER_2126 or MetaCyc_GHSL_1385_MONOMER_2127 or MetaCyc_GHSL_1385_MONOMER_2128 or MetaCyc_GHSL_1385_MONOMER_2129 or MetaCyc_GHSL_1385_MONOMER_2130 or MetaCyc_GHSL_1385_MONOMER_2131 or MetaCyc_GHSL_1385_MONOMER_2132 or MetaCyc_GHSL_1385_MONOMER_2133 or MetaCyc_GHSL_1385_MONOMER_2134 or MetaCyc_GHSL_1385_MONOMER_2135 or MetaCyc_GHSL_1385_MONOMER_2136 or MetaCyc_GHSL_1385_MONOMER_2137 or MetaCyc_GHSL_1385_MONOMER_2138 or MetaCyc_GHSL_1385_MONOMER_2139 or MetaCyc_GHSL_1385_MONOMER_2140 or MetaCyc_GHSL_1385_MONOMER_2141 or MetaCyc_GHSL_1385_MONOMER_2142 or MetaCyc_GHSL_1385_MONOMER_2143 or MetaCyc_GHSL_1385_MONOMER_2144 or MetaCyc_GHSL_1385_MONOMER_2145 or MetaCyc_GHSL_1385_MONOMER_2146 or MetaCyc_GHSL_1385_MONOMER_2147 or MetaCyc_GHSL_1385_MONOMER_2148 or MetaCyc_GHSL_1385_MONOMER_2149 or MetaCyc_GHSL_1385_MONOMER_2150 or MetaCyc_GHSL_1385_MONOMER_2151 or MetaCyc_GHSL_1385_MONOMER_2152 or MetaCyc_GHSL_1385_MONOMER_2153 or MetaCyc_GHSL_1385_MONOMER_2154 or MetaCyc_GHSL_1385_MONOMER_2155 or MetaCyc_GHSL_1385_MONOMER_2156 or MetaCyc_GHSL_1385_MONOMER_2157 or MetaCyc_GHSL_1385_MONOMER_2158 or MetaCyc_GHSL_1385_MONOMER_2159 or MetaCyc_GHSL_1385_MONOMER_2160 or MetaCyc_GHSL_1385_MONOMER_2161 or MetaCyc_GHSL_1385_MONOMER_2162 or MetaCyc_GHSL_1385_MONOMER_2163 or MetaCyc_GHSL_1385_MONOMER_2164 or MetaCyc_GHSL_1385_MONOMER_2165 or MetaCyc_GHSL_1385_MONOMER_2166 or MetaCyc_GHSL_1385_MONOMER_2167 or MetaCyc_GHSL_1385_MONOMER_2168 or MetaCyc_GHSL_1385_MONOMER_2169 or MetaCyc_GHSL_1385_MONOMER_2170 or MetaCyc_GHSL_1385_MONOMER_2171 or MetaCyc_GHSL_1385_MONOMER_2172 or MetaCyc_GHSL_1385_MONOMER_2173 or MetaCyc_GHSL_1385_MONOMER_2174 or MetaCyc_GHSL_1385_MONOMER_2175 or MetaCyc_GHSL_1385_MONOMER_2176 or MetaCyc_GHSL_1385_MONOMER_2177 or MetaCyc_GHSL_1385_MONOMER_2178 or MetaCyc_GHSL_1385_MONOMER_2179 or MetaCyc_GHSL_1385_MONOMER_2180 or MetaCyc_GHSL_1385_MONOMER_2181 or MetaCyc_GHSL_1385_MONOMER_2182 or MetaCyc_GHSL_1385_MONOMER_2183 or MetaCyc_GHSL_1385_MONOMER_2184 or MetaCyc_GHSL_1385_MONOMER_2185 or MetaCyc_GHSL_1385_MONOMER_2186 or MetaCyc_GHSL_1385_MONOMER_2187 or MetaCyc_GHSL_1385_MONOMER_2188 or MetaCyc_GHSL_1385_MONOMER_2189 or MetaCyc_GHSL_1385_MONOMER_2190 or MetaCyc_GHSL_1385_MONOMER_2191 or MetaCyc_GHSL_1385_MONOMER_2192 or MetaCyc_GHSL_1385_MONOMER_2193 or MetaCyc_GHSL_1385_MONOMER_2194 or MetaCyc_GHSL_1385_MONOMER_2195 or MetaCyc_GHSL_1385_MONOMER_2196 or MetaCyc_GHSL_1385_MONOMER_2197 or MetaCyc_GHSL_1385_MONOMER_2198 or MetaCyc_GHSL_1385_MONOMER_2199 or MetaCyc_GHSL_1385_MONOMER_2200 or MetaCyc_GHSL_1385_MONOMER_2201 or MetaCyc_GHSL_1385_MONOMER_2202 or MetaCyc_GHSL_1385_MONOMER_2203 or MetaCyc_GHSL_1385_MONOMER_2204 or MetaCyc_GHSL_1385_MONOMER_2205 or MetaCyc_GHSL_1385_MONOMER_2206 or MetaCyc_GHSL_1385_MONOMER_2207 or MetaCyc_GHSL_1385_MONOMER_2208 or MetaCyc_GHSL_1385_MONOMER_2209 or MetaCyc_GHSL_1385_MONOMER_2210 or MetaCyc_GHSL_1385_MONOMER_2211 or MetaCyc_GHSL_1385_MONOMER_2212 or MetaCyc_GHSL_1385_MONOMER_2213 or MetaCyc_GHSL_1385_MONOMER_2214 or MetaCyc_GHSL_1385_MONOMER_2215 or MetaCyc_GHSL_1385_MONOMER_2216 or MetaCyc_GHSL_1385_MONOMER_2217 or MetaCyc_GHSL_1385_MONOMER_2218 or MetaCyc_GHSL_1385_MONOMER_2219 or MetaCyc_GHSL_1385_MONOMER_2220 or MetaCyc_GHSL_1385_MONOMER_2221 or MetaCyc_GHSL_1385_MONOMER_2222 or MetaCyc_GHSL_1385_MONOMER_2223 or MetaCyc_GHSL_1385_MONOMER_2224 or MetaCyc_GHSL_1385_MONOMER_2225 or MetaCyc_GHSL_1385_MONOMER_2226 or MetaCyc_GHSL_1385_MONOMER_2227 or MetaCyc_GHSL_1385_MONOMER_2228 or MetaCyc_GHSL_1385_MONOMER_2229 or MetaCyc_GHSL_1385_MONOMER_2230 or MetaCyc_GHSL_1385_MONOMER_2231 or MetaCyc_GHSL_1385_MONOMER_2232 or MetaCyc_GHSL_1385_MONOMER_2233 or MetaCyc_GHSL_1385_MONOMER_2234 or MetaCyc_GHSL_1385_MONOMER_2235 or MetaCyc_GHSL_1385_MONOMER_2236 or MetaCyc_GHSL_1385_MONOMER_2237 or MetaCyc_GHSL_1385_MONOMER_2238 or MetaCyc_GHSL_1385_MONOMER_2239 or MetaCyc_GHSL_1385_MONOMER_2240 or MetaCyc_GHSL_1385_MONOMER_2241 or MetaCyc_GHSL_1385_MONOMER_2242 or MetaCyc_GHSL_1385_MONOMER_2243 or MetaCyc_GHSL_1385_MONOMER_2244 or MetaCyc_GHSL_1385_MONOMER_2245 or MetaCyc_GHSL_1385_MONOMER_2246 or MetaCyc_GHSL_1385_MONOMER_2247 or MetaCyc_GHSL_1385_MONOMER_2248 or MetaCyc_GHSL_1385_MONOMER_2249 or MetaCyc_GHSL_1385_MONOMER_2250 or MetaCyc_GHSL_1385_MONOMER_2251 or MetaCyc_GHSL_1385_MONOMER_2252 or MetaCyc_GHSL_1385_MONOMER_2253 or MetaCyc_GHSL_1385_MONOMER_2254 or MetaCyc_GHSL_1385_MONOMER_2255 or MetaCyc_GHSL_1385_MONOMER_2256 or MetaCyc_GHSL_1385_MONOMER_2257 or MetaCyc_GHSL_1385_MONOMER_2258 or MetaCyc_GHSL_1385_MONOMER_2259 or MetaCyc_GHSL_1385_MONOMER_2260 or MetaCyc_GHSL_1385_MONOMER_2261 or MetaCyc_GHSL_1385_MONOMER_2262 or MetaCyc_GHSL_1385_MONOMER_2263 or MetaCyc_GHSL_1385_MONOMER_2264 or MetaCyc_GHSL_1385_MONOMER_2265 or MetaCyc_GHSL_1385_MONOMER_2266 or MetaCyc_GHSL_1385_MONOMER_2267 or MetaCyc_GHSL_1385_MONOMER_2268 or MetaCyc_GHSL_1385_MONOMER_2269 or MetaCyc_GHSL_1385_MONOMER_2270 or MetaCyc_GHSL_1385_MONOMER_2271 or MetaCyc_GHSL_1385_MONOMER_2272 or MetaCyc_GHSL_1385_MONOMER_2273 or MetaCyc_GHSL_1385_MONOMER_2274 or MetaCyc_GHSL_1385_MONOMER_2275 or MetaCyc_GHSL_1385_MONOMER_2276 or MetaCyc_GHSL_1385_MONOMER_2277 or MetaCyc_GHSL_1385_MONOMER_2278 or MetaCyc_GHSL_1385_MONOMER_2279 or MetaCyc_GHSL_1385_MONOMER_2280 or MetaCyc_GHSL_1385_MONOMER_2281 or MetaCyc_GHSL_1385_MONOMER_2282 or MetaCyc_GHSL_1385_MONOMER_2283 or MetaCyc_GHSL_1385_MONOMER_2284 or MetaCyc_GHSL_1385_MONOMER_2285 or MetaCyc_GHSL_1385_MONOMER_2286 or MetaCyc_GHSL_1385_MONOMER_2287 or MetaCyc_GHSL_1385_MONOMER_2288 or MetaCyc_GHSL_1385_MONOMER_2289 or MetaCyc_GHSL_1385_MONOMER_2290 or MetaCyc_GHSL_1385_MONOMER_2291 or MetaCyc_GHSL_1385_MONOMER_2292 or MetaCyc_GHSL_1385_MONOMER_2293 or MetaCyc_GHSL_1385_MONOMER_2294 or MetaCyc_GHSL_1385_MONOMER_2295 or MetaCyc_GHSL_1385_MONOMER_2296 or MetaCyc_GHSL_1385_MONOMER_2297 or MetaCyc_GHSL_1385_MONOMER_2298 or MetaCyc_GHSL_1385_MONOMER_2299 or MetaCyc_GHSL_1385_MONOMER_2300 or MetaCyc_GHSL_1385_MONOMER_2301 or MetaCyc_GHSL_1385_MONOMER_2302 or MetaCyc_GHSL_1385_MONOMER_2303 or MetaCyc_GHSL_1385_MONOMER_2304 or MetaCyc_GHSL_1385_MONOMER_2305 or MetaCyc_GHSL_1385_MONOMER_2306 or MetaCyc_GHSL_1385_MONOMER_2307 or MetaCyc_GHSL_1385_MONOMER_2308 or MetaCyc_GHSL_1385_MONOMER_2309 or MetaCyc_GHSL_1385_MONOMER_2310 or MetaCyc_GHSL_1385_MONOMER_2311 or MetaCyc_GHSL_1385_MONOMER_2312 or MetaCyc_GHSL_1385_MONOMER_2313 or MetaCyc_GHSL_1385_MONOMER_2314 or MetaCyc_GHSL_1385_MONOMER_2315 or MetaCyc_GHSL_1385_MONOMER_2316 or MetaCyc_GHSL_1385_MONOMER_2317 or MetaCyc_GHSL_1385_MONOMER_2318 or MetaCyc_GHSL_1385_MONOMER_2319 or MetaCyc_GHSL_1385_MONOMER_2320 or MetaCyc_GHSL_1385_MONOMER_2321 or MetaCyc_GHSL_1385_MONOMER_2322 or MetaCyc_GHSL_1385_MONOMER_2323 or MetaCyc_GHSL_1385_MONOMER_2324 or MetaCyc_GHSL_1385_MONOMER_2325 or MetaCyc_GHSL_1385_MONOMER_2326 or MetaCyc_GHSL_1385_MONOMER_2327 or MetaCyc_GHSL_1385_MONOMER_2328 or MetaCyc_GHSL_1385_MONOMER_2329 or MetaCyc_GHSL_1385_MONOMER_2330 or MetaCyc_GHSL_1385_MONOMER_2331 or MetaCyc_GHSL_1385_MONOMER_2332 or MetaCyc_GHSL_1385_MONOMER_2333 or MetaCyc_GHSL_1385_MONOMER_2334 or MetaCyc_GHSL_1385_MONOMER_2335 or MetaCyc_GHSL_1385_MONOMER_2336 or MetaCyc_GHSL_1385_MONOMER_2337 or MetaCyc_GHSL_1385_MONOMER_2338 or MetaCyc_GHSL_1385_MONOMER_2339 or MetaCyc_GHSL_1385_MONOMER_2340 or MetaCyc_GHSL_1385_MONOMER_2341 or MetaCyc_GHSL_1385_MONOMER_2342 or MetaCyc_GHSL_1385_MONOMER_2343 or MetaCyc_GHSL_1385_MONOMER_2344 or MetaCyc_GHSL_1385_MONOMER_2345 or MetaCyc_GHSL_1385_MONOMER_2346 or MetaCyc_GHSL_1385_MONOMER_2347 or MetaCyc_GHSL_1385_MONOMER_2348 or MetaCyc_GHSL_1385_MONOMER_2349 or MetaCyc_GHSL_1385_MONOMER_2350 or MetaCyc_GHSL_1385_MONOMER_2351 or MetaCyc_GHSL_1385_MONOMER_2352 or MetaCyc_GHSL_1385_MONOMER_2353 or MetaCyc_GHSL_1385_MONOMER_2354 or MetaCyc_GHSL_1385_MONOMER_2355 or MetaCyc_GHSL_1385_MONOMER_2356 or MetaCyc_GHSL_1385_MONOMER_2357 or MetaCyc_GHSL_1385_MONOMER_2358 or MetaCyc_GHSL_1385_MONOMER_2359 or MetaCyc_GHSL_1385_MONOMER_2360 or MetaCyc_GHSL_1385_MONOMER_2361 or MetaCyc_GHSL_1385_MONOMER_2362 or MetaCyc_GHSL_1385_MONOMER_2363 or MetaCyc_GHSL_1385_MONOMER_2364 or MetaCyc_GHSL_1385_MONOMER_2365 or MetaCyc_GHSL_1385_MONOMER_2366 or MetaCyc_GHSL_1385_MONOMER_2367 or MetaCyc_GHSL_1385_MONOMER_2368 or MetaCyc_GHSL_1385_MONOMER_2369 or MetaCyc_GHSL_1385_MONOMER_2370 or MetaCyc_GHSL_1385_MONOMER_2371 or MetaCyc_GHSL_1385_MONOMER_2372 or MetaCyc_GHSL_1385_MONOMER_2373 or MetaCyc_GHSL_1385_MONOMER_2374 or MetaCyc_GHSL_1385_MONOMER_2375 or MetaCyc_GHSL_1385_MONOMER_2376 or MetaCyc_GHSL_1385_MONOMER_2377 or MetaCyc_GHSL_1385_MONOMER_2378 or MetaCyc_GHSL_1385_MONOMER_2379 or MetaCyc_GHSL_1385_MONOMER_2380 or MetaCyc_GHSL_1385_MONOMER_2381 or MetaCyc_GHSL_1385_MONOMER_2382 or MetaCyc_GHSL_1385_MONOMER_2383 or MetaCyc_GHSL_1385_MONOMER_2384 or MetaCyc_GHSL_1385_MONOMER_2385 or MetaCyc_GHSL_1385_MONOMER_2386 or MetaCyc_GHSL_1385_MONOMER_2387 or MetaCyc_GHSL_1385_MONOMER_2388 or MetaCyc_GHSL_1385_MONOMER_2389 or MetaCyc_GHSL_1385_MONOMER_2390 or MetaCyc_GHSL_1385_MONOMER_2391 or MetaCyc_GHSL_1385_MONOMER_2392 or MetaCyc_GHSL_1385_MONOMER_2393 or MetaCyc_GHSL_1385_MONOMER_2394 or MetaCyc_GHSL_1385_MONOMER_2395 or MetaCyc_GHSL_1385_MONOMER_2396 or MetaCyc_GHSL_1385_MONOMER_2397 or MetaCyc_GHSL_1385_MONOMER_2398 or MetaCyc_GHSL_1385_MONOMER_2399 or MetaCyc_GHSL_1385_MONOMER_2400 or MetaCyc_GHSL_1385_MONOMER_2401 or MetaCyc_GHSL_1385_MONOMER_2402 or MetaCyc_GHSL_1385_MONOMER_2403 or MetaCyc_GHSL_1385_MONOMER_2404 or MetaCyc_GHSL_1385_MONOMER_2405 or MetaCyc_GHSL_1385_MONOMER_2406 or MetaCyc_GHSL_1385_MONOMER_2407 or MetaCyc_GHSL_1385_MONOMER_2408 or MetaCyc_GHSL_1385_MONOMER_2409 or MetaCyc_GHSL_1385_MONOMER_2410 or MetaCyc_GHSL_1385_MONOMER_2411 or MetaCyc_GHSL_1385_MONOMER_2412 or MetaCyc_GHSL_1385_MONOMER_2413 or MetaCyc_GHSL_1385_MONOMER_2414 or MetaCyc_GHSL_1385_MONOMER_2415 or MetaCyc_GHSL_1385_MONOMER_2416 or MetaCyc_GHSL_1385_MONOMER_2417 or MetaCyc_GHSL_1385_MONOMER_2418 or MetaCyc_GHSL_1385_MONOMER_2419 or MetaCyc_GHSL_1385_MONOMER_2420 or MetaCyc_GHSL_1385_MONOMER_2421 or MetaCyc_GHSL_1385_MONOMER_2422 or MetaCyc_GHSL_1385_MONOMER_2423 or MetaCyc_GHSL_1385_MONOMER_2424 or MetaCyc_GHSL_1385_MONOMER_2425 or MetaCyc_GHSL_1385_MONOMER_2426 or MetaCyc_GHSL_1385_MONOMER_2427 or MetaCyc_GHSL_1385_MONOMER_2428 or MetaCyc_GHSL_1385_MONOMER_2429 or MetaCyc_GHSL_1385_MONOMER_2430 or MetaCyc_GHSL_1385_MONOMER_2431 or MetaCyc_GHSL_1385_MONOMER_2432 or MetaCyc_GHSL_1385_MONOMER_2433 or MetaCyc_GHSL_1385_MONOMER_2434 or MetaCyc_GHSL_1385_MONOMER_2435 or MetaCyc_GHSL_1385_MONOMER_2436 or MetaCyc_GHSL_1385_MONOMER_2437 or MetaCyc_GHSL_1385_MONOMER_2438 or MetaCyc_GHSL_1385_MONOMER_2439 or MetaCyc_GHSL_1385_MONOMER_2440 or MetaCyc_GHSL_1385_MONOMER_2441 or MetaCyc_GHSL_1385_MONOMER_2442 or MetaCyc_GHSL_1385_MONOMER_2443 or MetaCyc_GHSL_1385_MONOMER_2444 or MetaCyc_GHSL_1385_MONOMER_2445 or MetaCyc_GHSL_1385_MONOMER_2446 or MetaCyc_GHSL_1385_MONOMER_2447 or MetaCyc_GHSL_1385_MONOMER_2448 or MetaCyc_GHSL_1385_MONOMER_2449 or MetaCyc_GHSL_1385_MONOMER_2450 or MetaCyc_GHSL_1385_MONOMER_2451 or MetaCyc_GHSL_1385_MONOMER_2452 or MetaCyc_GHSL_1385_MONOMER_2453 or MetaCyc_GHSL_1385_MONOMER_2454 or MetaCyc_GHSL_1385_MONOMER_2455 or MetaCyc_GHSL_1385_MONOMER_2456 or MetaCyc_GHSL_1385_MONOMER_2457 or MetaCyc_GHSL_1385_MONOMER_2458 or MetaCyc_GHSL_1385_MONOMER_2459 or MetaCyc_GHSL_1385_MONOMER_2460 or MetaCyc_GHSL_1385_MONOMER_2461 or MetaCyc_GHSL_1385_MONOMER_2462 or MetaCyc_GHSL_1385_MONOMER_2463 or MetaCyc_GHSL_1385_MONOMER_2464 or MetaCyc_GHSL_1385_MONOMER_2465 or MetaCyc_GHSL_1385_MONOMER_2466 or MetaCyc_GHSL_1385_MONOMER_2467